filtered-Reactions.tbl (DriesClose/Validation-PaRMMoSaHN): starch degradation III
Organism: an organism or community that the file does not name
4 reactions and 3 genes.

reaction | equation | compartment | EC | gene rule | PMID
rxn06096_c0: 1,4-alpha-D-Glucan:orthophosphate alpha-D-glucosyltransferase | Phosphate + Starch -> Glucose-1-phosphate + Amylose | cytosol | 2.4.1.1 | MAHDIM_04265 | -
rxn10363_c0: glycogen phosphorylase | Phosphate + branching glycogen <-> Glucose-1-phosphate + glycogen(n-1)branch | cytosol | 2.4.1.1 | MAHDIM_04265 | -
rxn06316_c0: Cyclomaltodextrin dextrin-hydrolase (decyclizing) | H2O + Cyclomaltodextrin <-> Maltodextrin | cytosol | 3.2.1.54, 3.2.1.12, 3.2.1.13 | MAHDIM_04270 or MAHDIM_09470 | -
rxn15594_c0: R06185 | Phosphate + Dextrin -> Glucose-1-phosphate + Amylose | cytosol | 2.4.1.1 | MAHDIM_04265 | -